Pantothenate and CoA biosynthesis in Ruminococcaceae bacterium UBA5891 (metagenomic species pangenome msp_0904)
Subsystem of Gut microbiome atlas model msp_0904, a genome-scale metabolic model of Ruminococcaceae bacterium UBA5891 (metagenomic species pangenome msp_0904). It holds 10 reactions.
The model file names no subsystems; reactions are grouped by the subsystem or pathway that their identifiers have in BiGG, VMH, KEGG or MetaCyc, so a group may be only a fragment of its pathway.

- 2 Pyruvate + H+ -> CO2 + ALCTT in the cytosol. 2-Acetolactate pyruvate-lyase (carboxylating) (EC 2.2.1.6, 4.1.3.18), no gene assigned.
- NADPH + H+ + ALCTT -> NADP + 2,3-Dihydroxy-isovalerate in the cytosol. 2,3-Dihydroxy-3-methylbutanoate:NADP+ oxidoreductase (isomerizing) (EC 1.1.1.86), no gene assigned.
- ATP + Pantetheine -> ADP + Phosphopantetheine in the cytosol. ATP:pantothenate 4'-phosphotransferase (EC 2.7.1.33, 2.7.1.34), no gene assigned.
- ATP + Phosphopantetheine <-> PPi + Dephospho-CoA in the cytosol. ATP:pantetheine-4'-phosphate adenylyltransferase (EC 2.7.7.3), no gene assigned.
- ATP + Dephospho-CoA -> ADP + CoA in the cytosol. ATP:dephospho-CoA 3'-phosphotransferase (EC 2.7.1.24), no gene assigned.
- ATP + N-Pantothenoylcysteine <-> ADP + (R)-4'-Phosphopantothenoyl-L-cysteine in the cytosol. ATP:pantothenate 4'-phosphotransferase (EC 2.7.1.33), no gene assigned.
- H+ + (R)-4'-Phosphopantothenoyl-L-cysteine -> CO2 + Phosphopantetheine in the cytosol. N-[(R)-4'-Phosphopantothenoyl]-L-cysteine carboxy-lyase (EC 4.1.1.36), no gene assigned.
- CoA + apo-ACP -> Adenosine 3-5-bisphosphate + ACP in the cytosol. CoA:apo-[acyl-carrier-protein] pantetheinephosphotransferase (EC 2.7.8.7), no gene assigned.
- ATP + PAN -> ADP + 4-phosphopantothenate in the cytosol. ATP:pantothenate 4'-phosphotransferase (EC 2.7.1.33), no gene assigned.
- CTP + L-Cysteine + 4-phosphopantothenate -> PPi + CMP + (R)-4'-Phosphopantothenoyl-L-cysteine in the cytosol. phosphopantothenate-cysteine ligase (EC 6.3.2.5), no gene assigned.